Glycine, serine and threonine metabolism in an organism or community that the file does not name
Subsystem of Skeletal Muscle ['T3(81459)'] (ACabbia/tissueModels-distance), a genome-scale metabolic model of an organism or community that the file does not name. It holds 4 reactions and 6 genes.
The model file names no subsystems; reactions are grouped by the subsystem or pathway that their identifiers have in BiGG, VMH, KEGG or MetaCyc, so a group may be only a fragment of its pathway.

1. glycine hydroxymethyltransferase, reversible, mitochondrial (GHMT2rm), EC 2.1.2.1
   L-serine + (6S)-5,6,7,8-tetrahydrofolate(2-) ⇌ glycine + H2O + (6R)-5,10-methylenetetrahydrofolate(2-)  (mitochondrion)
   Genes: HGNC:10850 or HGNC:10852

2. 5-aminolevulinate synthase (ALASm), EC 2.3.1.37
   glycine + H+ + succinyl-CoA(5-) → 5-aminolevulinic acid + CO2 + coenzyme A(4-)  (mitochondrion)
   Genes: HGNC:396 or HGNC:397 or HGNC:4188

3. glycine oxidase, perixosomal (GLYOp), EC 1.4.3.19, 1.4.3.3
   glycine + H2O + dioxygen → glyoxylate + hydrogen peroxide + ammonium  (peroxisome)

4. serine-pyruvate aminotransferase (irreversible), peroxisomal (SPTix), EC 2.6.1.51
   pyruvate + L-serine → L-alanine + 3-hydroxypyruvate  (peroxisome)
   Genes: HGNC:341